De Novo Triacylglycerol Biosynthesis TG(18:3(9Z,12Z,15Z)/20:4(8Z,11Z,14Z,17Z)/24:1(15Z)) (SMP0075955, PW076971)

Organism: Bos taurus
Category: Metabolic

Summary
A triglyceride (TG, triacylglycerol, TAG, or triacylglyceride) is an ester derived from glycerol and three fatty acids. Triglycerides are the main constituents of body fat in humans and other animals, as well as vegetable fat. They are also present in the blood to enable the bidirectional transference of adipose fat and blood glucose from the liver, and are a major component of human skin oils (Wikipedia). De novo biosynthesis of triglycerides is also known as the phosphatidic acid pathway, and it is mainly associated with the liver and adipose tissue. All membrane-localized enzymes are coloured dark green in the image. First, dihydroxyacetone phosphate (or glycerone phosphate) from glycolysis is used by the cytosolic enzyme glycerol-3-phosphate dehydrogenase [NAD(+)] to synthesize sn-glycerol 3-phosphate. Second, the mitochondrial outer membrane enzyme glycerol-3-phosphate acyltransferase esterifies an acyl-group to the sn-1 position of sn-glycerol 3-phosphate to form 1-acyl-sn-glycerol 3-phosphate (lysophosphatidic acid or LPA). The next three steps are localized to the endoplasmic reticulum membrane. The enzyme 1-acyl-sn-glycerol-3-phosphate acyltransferase converts LPA into phosphatidic acid (1,2-diacyl-sn-glycerol 3-phosphate) by esterifying an acyl-group to the sn-2 position of the glycerol backbone. Next, magnesium-dependent phosphatidate phosphatase catalyzes the conversion of phosphatidic acid into diacylglycerol. Last, the enzyme diacylglycerol O-acyltransferase synthesizes triacylglycerol from diacylglycerol and a fatty acyl-CoA.

Proteins
Glycerol-3-phosphate dehydrogenase [NAD(+)], cytoplasmic (GPD1, Q5EA88); Dihydroxyacetone phosphate acyltransferase (GNPAT, A4IF87); Lipin 1 (LPIN1, E1BPE8); Diacylglycerol O-acyltransferase 1 (DGAT1, Q8MK44); 1-acyl-sn-glycerol-3-phosphate acyltransferase alpha (AGPAT1, Q95JH2)

Metabolites
Coenzyme A; DG(18:3(9Z,12Z,15Z)/20:4(8Z,11Z,14Z,17Z)/0:0); Dihydroxyacetone phosphate; Eicosatetraenoyl-CoA; Glycerol 3-phosphate; Hydrogen Ion; LPA(18:3(9Z,12Z,15Z)/0:0); NAD; NADH; Nervonoyl-CoA; PA(18:3(9Z,12Z,15Z)/20:4(8Z,11Z,14Z,17Z)); Phosphate; TG(18:3(9Z,12Z,15Z)/20:4(8Z,11Z,14Z,17Z)/24:1(15Z)); Water; alpha-Linolenoyl-CoA

Steps
1. NADH + Dihydroxyacetone phosphate + Hydrogen Ion => NAD + Glycerol 3-phosphate; catalyst: Glycerol-3-phosphate dehydrogenase [NAD(+)], cytoplasmic (GPD1)
2. alpha-Linolenoyl-CoA + Glycerol 3-phosphate => Coenzyme A + LPA(18:3(9Z,12Z,15Z)/0:0); catalyst: Dihydroxyacetone phosphate acyltransferase (GNPAT)
3. Transport: LPA(18:3(9Z,12Z,15Z)/0:0) [Mitochondrial Outer Membrane] => LPA(18:3(9Z,12Z,15Z)/0:0) [Endoplasmic Reticulum Membrane]
4. LPA(18:3(9Z,12Z,15Z)/0:0) + Eicosatetraenoyl-CoA => Coenzyme A + PA(18:3(9Z,12Z,15Z)/20:4(8Z,11Z,14Z,17Z)); catalyst: 1-acyl-sn-glycerol-3-phosphate acyltransferase alpha (AGPAT1)
5. Water + PA(18:3(9Z,12Z,15Z)/20:4(8Z,11Z,14Z,17Z)) => DG(18:3(9Z,12Z,15Z)/20:4(8Z,11Z,14Z,17Z)/0:0) + Phosphate; catalyst: Lipin 1 (LPIN1)
6. Nervonoyl-CoA + DG(18:3(9Z,12Z,15Z)/20:4(8Z,11Z,14Z,17Z)/0:0) => Coenzyme A + TG(18:3(9Z,12Z,15Z)/20:4(8Z,11Z,14Z,17Z)/24:1(15Z)); catalyst: Diacylglycerol O-acyltransferase 1 (DGAT1)

Linked pathways
Glycolysis via Dihydroxyacetone phosphate